heterolactic fermentation in an organism or community that the file does not name
Subsystem of 1_base (AuReMe/MeneVal), a genome-scale metabolic model of an organism or community that the file does not name. It holds 15 reactions and 45 genes.

- 2-phospho-D-glycerate <=> H2O + phosphoenolpyruvate in the cytosol. Enolase, encoded by (c1971) or (c3344) or (c4920).
- H+ + phosphoenolpyruvate + ADP => pyruvate + ATP in the cytosol. Pyruvate kinase I, encoded by (c2268) or (c2071).
- (R)-lactate + NAD+ <=> pyruvate + NADH + H+ in the cytosol. D-lactate dehydrogenase, encoded by (c2664) or (c1827).
- ethanol + NAD+ <=> acetaldehyde + NADH + H+ in the cytosol. Alcohol dehydrogenase, propanol-preferring, encoded by (c4828) or (c4524) or (c1705) or (c4410) or (c4009) or (c0447) or (c2978) or (c1911) or (c0762) or (c4524 and c2978) or (c0465) or (c0687).
- acetaldehyde + CoA + NAD+ <=> H+ + acetyl-CoA + NADH in the cytosol. acetaldehyde:NAD+ oxidoreductase (CoA-acetylating), encoded by (c2980 and c4534) or (c1705).
- phosphate + acetyl-CoA <=> CoA + acetyl phosphate in the cytosol. Phosphate acetyltransferase, encoded by (c2983) or (c2840) or (c2988).
- β-D-fructofuranose + ATP => H+ + β-D-fructofuranose 6-phosphate + ADP in the cytosol. ATP:D-fructose 6-phosphotransferase, encoded by (c0503) or (c4014 and c4021) or (c4014) or (c4021).
- D-glucopyranose 6-phosphate <=> β-D-fructofuranose 6-phosphate in the cytosol. Glucose-6-phosphate isomerase, encoded by c4991.
- D-glyceraldehyde 3-phosphate + phosphate + NAD+ <=> H+ + 3-phospho-D-glyceroyl phosphate + NADH in the cytosol. Glyceraldehyde 3-phosphate dehydrogenase A, encoded by (c2184) or (c1843).
- 3-phospho-D-glycerate + ATP <=> 3-phospho-D-glyceroyl phosphate + ADP in the cytosol. Phosphoglycerate kinase, encoded by c3504.
- D-glucopyranose + ATP => D-glucopyranose 6-phosphate + ADP + H+ in the cytosol. Glucokinase, encoded by (c1394) or (c1657) or (c2927) or (c3976) or (c1658) or (c0751) or (c1985).
- D-glucopyranose 6-phosphate + NADP+ => 6-phospho D-glucono-1,5-lactone + NADPH + H+ in the cytosol. Glucose-6-phosphate 1-dehydrogenase, encoded by c2265.
- 6-phospho D-glucono-1,5-lactone + H2O => H+ + D-gluconate 6-phosphate in the cytosol. 6-Phospho-D-glucono-1,5-lactone lactonohydrolase, encoded by (c4640) or (c0844).
- D-ribulose 5-phosphate <=> D-xylulose 5-phosphate in the cytosol. Ribulose-phosphate 3-epimerase, encoded by (c4156) or (c5091).
- 2-phospho-D-glycerate <=> 3-phospho-D-glycerate in the cytosol. Probable phosphoglycerate mutase 2, encoded by (c0831) or (c5482) or (c4438).

Genes: c1971, c3344, c4920, c4640, c0844, c2980, c4534, c1705, c4828, c4524, c4410, c4009, c0447, c2978, c1911, c0762, c0465, c0687, c2664, c1827, c0503, c4014, c4021, c2184, c1843, c2265, c1394, c1657, c2927, c3976, c1658, c0751, c1985, c2268, c2071, c4991, c2983, c2840, c2988, c3504, c4156, c5091, c0831, c5482, c4438